Fatty acid activation in an organism or community that the file does not name
Subsystem of 17428 (SBRG/Pseudomonas_putida_GEMs), a genome-scale metabolic model of an organism or community that the file does not name. It holds 7 reactions and 2 genes.
The model file names no subsystems; reactions are grouped by the subsystem or pathway that their identifiers have in BiGG, VMH, KEGG or MetaCyc, so a group may be only a fragment of its pathway.

1. C160 fatty acid activation (FACOAL160), EC 6.2.1.3
   ATP + CoA + Hexadecanoate (n-C16:0) => AMP + Palmitoyl-CoA (n-C16:0CoA) + Diphosphate  (cytosol)
   Genes: PP_4549 or PP_4550

2. fatty acid CoA ligase hexadecenoate (FACOAL161), EC 6.2.1.3
   ATP + CoA + Hexadecenoate (n-C16:1) => AMP + Hexadecenoyl-CoA (n-C16:1CoA) + Diphosphate  (cytosol)
   Genes: PP_4549 or PP_4550

3. C180 fatty acid activation (FACOAL180), EC 6.2.1.3
   ATP + CoA + Octadecanoate (n-C18:0) => AMP + Diphosphate + Stearoyl-CoA (n-C18:0CoA)  (cytosol)
   Genes: PP_4549 or PP_4550

4. fatty acid CoA ligase (FACOAL1812), EC 6.2.1.3
   ATP + CoA + Vaccenic acid => AMP + Diphosphate + Vaccenyl coenzyme A  (cytosol)
   Genes: PP_4549 or PP_4550

5. C181 fatty acid activation (FACOAL181), EC 6.2.1.3
   ATP + CoA + Octadecenoate (n-C18:1) => AMP + Octadecenoyl-CoA (n-C18:1CoA) + Diphosphate  (cytosol)
   Genes: PP_4549 or PP_4550

6. fatty acid CoA ligase (FACOAL1821), EC 6.2.1.3
   ATP + CoA + Linoleic acid (all cis C18:2) n-6 => AMP + Linoleic coenzyme A + Diphosphate  (cytosol)
   Genes: PP_4549 or PP_4550

7. fatty acid CoA ligase octanoate (FACOAL80), EC 6.2.1.2
   ATP + CoA + Octanoate (n-C8:0) => AMP + Octanoyl-CoA (n-C8:0CoA) + Diphosphate  (cytosol)
   Genes: PP_4549 or PP_4550